One subsystem of CS_bin_18_pep (JianfengLiu1/Biohydrogen_GEMs_iMeta), a genome-scale metabolic model of an organism or community that the file does not name: 17 reactions and 17 genes.
The model file names no subsystems; reactions are grouped by the subsystem or pathway that their identifiers have in BiGG, VMH, KEGG or MetaCyc, so a group may be only a fragment of its pathway.

- ADP [cytosol] + 4 H+ [periplasm] + Phosphate [cytosol] <=> ATP [cytosol] + H2O [cytosol] + 3 H+ [cytosol]. ATP synthase (four protons for one ATP) (periplasm) (EC 3.6.3.14), encoded by CS_bin_18_GM000512.
- ATP [cytosol] + Calcium [extracellular space] + H2O [cytosol] => ADP [cytosol] + Calcium [cytosol] + H+ [cytosol] + Phosphate [cytosol]. Calcium transport via ABC system (EC 3.6.3.8), encoded by CS_bin_18_GM001048.
- 2 H+ [cytosol] + 0.5 O2 [cytosol] + Ubiquinol-8 [cytosol] => H2O [cytosol] + 2 H+ [extracellular space] + Ubiquinone-8 [cytosol]. Cytochrome oxidase bd (ubiquinol-8: 2 protons), encoded by CS_bin_18_GM001890.
- 2 H+ [cytosol] + 0.5 O2 [cytosol] + Ubiquinol-8 [cytosol] => H2O [cytosol] + 2 H+ [periplasm] + Ubiquinone-8 [cytosol]. Cytochrome oxidase bd (ubiquinol-8: 2 protons) (periplasm), encoded by CS_bin_18_GM001890.
- Glycerol 3-phosphate + Ubiquinone-8 => Dihydroxyacetone phosphate + Ubiquinol-8 in the cytosol. Glycerol-3-phosphate dehydrogenase (ubiquinone-8), encoded by CS_bin_18_GM002328.
- D-Lactate + Ubiquinone-8 => Pyruvate + Ubiquinol-8 in the cytosol. D-lactate dehydrogenase, encoded by CS_bin_18_GM002405.
- 4 H+ [cytosol] + NADH [cytosol] + Ubiquinone-8 [cytosol] => 3 H+ [periplasm] + NAD+ [cytosol] + Ubiquinol-8 [cytosol]. NADH dehydrogenase (ubiquinone-8 & 3 protons) (periplasm) (EC 1.6.5.3), encoded by CS_bin_18_GM001415.
- H+ + NADH + Ubiquinone-8 => NAD+ + Ubiquinol-8 in the cytosol. NADH dehydrogenase (ubiquinone-8 ), encoded by CS_bin_18_GM002432.
- NAD+ + NADPH => NADH + NADP+ in the cytosol. NAD transhydrogenase (EC 1.6.1.1, 1.6.1.2, 1.6.1.3), encoded by CS_bin_18_GM002024.
- ATP + Phosphate => ADP + Diphosphate in the cytosol. Polyphosphate kinase, encoded by CS_bin_18_GM001613.
- ATP + Diphosphate => ADP + Inorganic triphosphate in the cytosol. Polyphosphate kinase, encoded by CS_bin_18_GM001613.
- 2 H+ [periplasm] + NADH [cytosol] + NADP+ [cytosol] => 2 H+ [cytosol] + NAD+ [cytosol] + NADPH [cytosol]. NAD(P) transhydrogenase (periplasm) (EC 1.6.1.1), encoded by CS_bin_18_GM002024.
- H+ + NADPH + Oxidized thioredoxin => NADP+ + Reduced thioredoxin in the cytosol. Thioredoxin reductase (NADPH) (EC 1.6.4.5, 1.8.1.9), encoded by CS_bin_18_GM001079 or CS_bin_18_GM001612 or (CS_bin_18_GM001079 and CS_bin_18_GM001612).
- 2 H+ [cytosol] + Menaquinol 8 [cytosol] + 0.5 O2 [cytosol] => H2O [cytosol] + 2 H+ [periplasm] + Menaquinone 8 [cytosol]. Cytochrome oxidase bd (menaquinol-8: 2 protons) (periplasm), encoded by CS_bin_18_GM001889 and CS_bin_18_GM001890.
- H+ + Menaquinone 8 + NADH => Menaquinol 8 + NAD+ in the cytosol. NADH dehydrogenase (menaquinone-8 & 0 protons), encoded by CS_bin_18_GM000258 and CS_bin_18_GM000727 and CS_bin_18_GM000728 and CS_bin_18_GM002007 and CS_bin_18_GM002008.
- 4 H+ [cytosol] + Menaquinone 8 [cytosol] + NADH [cytosol] => 3 H+ [periplasm] + Menaquinol 8 [cytosol] + NAD+ [cytosol]. NADH dehydrogenase (menaquinone-8 & 3 protons) (periplasm) (EC 1.6.5.3), encoded by CS_bin_18_GM001415.
- H+ + Menaquinone 8 + NADPH => Menaquinol 8 + NADP+ in the cytosol. NADPH Quinone Reductase (Menaquinone-8), encoded by CS_bin_18_GM000727.

Subsystem: Oxidative Phosphorylation